Arginine and proline metabolism in Escherichia coli str. K-12 substr. MG1655
Subsystem of m9-EX_fru_e:10.0-deletion_crpContext_Model (extrevaro/e-merlin), a genome-scale metabolic model of Escherichia coli str. K-12 substr. MG1655. It holds 33 reactions and 36 genes.
The model file names no subsystems; reactions are grouped by the subsystem or pathway that their identifiers have in BiGG, VMH, KEGG or MetaCyc, so a group may be only a fragment of its pathway.

1. Acetylornithine deacetylase, EC 3.5.1.14, 3.5.1.16
   N2-Acetyl-L-ornithine + H2O -> Acetate + Ornithine  (cytosol)
   Genes: argE [b3957]

2. Ornithine Decarboxylase, EC 4.1.1.17
   H+ + Ornithine -> CO2 + Putrescine  (cytosol)
   Genes: speF [b0693] or speC [b2965]

3. Putrescine Transaminase, EC 2.6.1.29, 2.6.1.82
   2-Oxoglutarate + Putrescine -> 4-Aminobutanal + L-Glutamate  (cytosol)
   Genes: patA [b3073]

4. Aminobutyraldehyde dehydrogenase, EC 1.2.1.-, 1.2.1.19, 1.2.1.3
   4-Aminobutanal + H2O + NAD+ -> 4-Aminobutanoate + 2 H+ + NADH  (cytosol)
   Genes: patD [b1444]

5. 4-aminobutyrate transaminase, EC 2.6.1.19
   4-Aminobutanoate + 2-Oxoglutarate -> L-Glutamate + Succinic semialdehyde  (cytosol)
   Genes: puuE [b1302] or gabT [b2662]

6. N-acetylglutamate synthase, EC 2.3.1.1
   Acetyl-CoA + L-Glutamate -> N-Acetyl-L-glutamate + CoA + H+  (cytosol)
   Genes: argA [b2818]

7. Acetylglutamate kinase, EC 2.7.2.8
   N-Acetyl-L-glutamate + ATP C10H12N5O13P3 -> N-Acetyl-L-glutamyl 5-phosphate + ADP C10H12N5O10P2  (cytosol)
   Genes: argB [b3959]

8. N-acetyl-g-glutamyl-phosphate reductase, EC 1.2.1.38
   N-Acetyl-L-glutamate 5-semialdehyde + NADP+ + Phosphate <-> N-Acetyl-L-glutamyl 5-phosphate + H+ + NADPH  (cytosol)
   Genes: argC [b3958]

9. Acetylornithine transaminase, EC 2.6.1.11
   N2-Acetyl-L-ornithine + 2-Oxoglutarate <-> N-Acetyl-L-glutamate 5-semialdehyde + L-Glutamate  (cytosol)
   Genes: astC [b1748] or argD [b3359]

10. Glutamate 5-kinase, EC 2.7.2.11
   ATP C10H12N5O13P3 + L-Glutamate -> ADP C10H12N5O10P2 + L-Glutamate 5-phosphate  (cytosol)
   Genes: proB [b0242]

11. Glutamate-5-semialdehyde dehydrogenase, EC 1.2.1.41
   L-Glutamate 5-phosphate + H+ + NADPH -> L-Glutamate 5-semialdehyde + NADP+ + Phosphate  (cytosol)
   Genes: proA [b0243]

12. L-glutamate 5-semialdehyde dehydratase (spontaneous)
   L-Glutamate 5-semialdehyde -> 1-Pyrroline-5-carboxylate + H2O + H+  (cytosol)
   Genes: none (spontaneous)

13. 1-pyrroline-5-carboxylate dehydrogenase, EC 1.2.1.88, 1.5.1.12
   1-Pyrroline-5-carboxylate + 2 H2O + NAD+ -> L-Glutamate + H+ + NADH  (cytosol)
   Genes: putA [b1014]

14. Pyrroline-5-carboxylate reductase, EC 1.5.1.2
   1-Pyrroline-5-carboxylate + 2 H+ + NADPH -> NADP+ + L-Proline  (cytosol)
   Genes: proC [b0386]

15. Proline dehydrogenase, EC 1.5.-.-, 1.5.99.8
   FAD + L-Proline -> 1-Pyrroline-5-carboxylate + FADH2 + H+  (cytosol)
   Genes: putA [b1014]

16. Succinate-semialdehyde dehydrogenase (NAD), EC 1.2.1.16, 1.2.1.24
   H2O + NAD+ + Succinic semialdehyde -> 2 H+ + NADH + Succinate  (cytosol)
   Genes: sad [b1525]

17. Succinate-semialdehyde dehydrogenase (NADP), EC 1.2.1.16, 1.2.1.79
   H2O + NADP+ + Succinic semialdehyde -> 2 H+ + NADPH + Succinate  (cytosol)
   Genes: sad [b1525] or gabD [b2661]

18. Spermidine synthase, EC 2.5.1.16
   S-Adenosylmethioninamine + Putrescine -> 5-Methylthioadenosine + H+ + Spermidine  (cytosol)
   Genes: speE [b0121]

19. Methylthioadenosine nucleosidase, EC 3.2.2.16, 3.2.2.9
   5-Methylthioadenosine + H2O -> 5-Methylthio-D-ribose + Adenine  (cytosol)
   Genes: mtn [b0159]

20. Glutathionylspermidine synthetase, EC 6.3.1.8, 6.3.1.9
   ATP C10H12N5O13P3 + Reduced glutathione + Spermidine -> ADP C10H12N5O10P2 + Glutathionylspermidine + H+ + Phosphate  (cytosol)
   Genes: gss [b2988]

21. Glutathionylspermidine amidase, EC 3.5.1.-, 3.5.1.78
   Glutathionylspermidine + H2O -> Reduced glutathione + Spermidine  (cytosol)
   Genes: gss [b2988]

22. Ornithine carbamoyltransferase, EC 2.1.3.3
   Carbamoyl phosphate + Ornithine <-> L-Citrulline + H+ + Phosphate  (cytosol)
   Genes: argF [b0273] or argI [b4254]

23. Argininosuccinate synthase, EC 6.3.4.5
   L-Aspartate + ATP C10H12N5O13P3 + L-Citrulline -> AMP C10H12N5O7P + N(omega)-(L-Arginino)succinate + H+ + Diphosphate  (cytosol)
   Genes: argG [b3172]

24. Argininosuccinate lyase, EC 4.3.2.1
   N(omega)-(L-Arginino)succinate <-> L-Arginine + Fumarate  (cytosol)
   Genes: argH [b3960]

25. Arginine decarboxylase, EC 4.1.1.19
   L-Arginine + H+ -> Agmatine + CO2  (cytosol)
   Genes: adiA [b4117]

26. Agmatinase, EC 3.5.3.11
   Agmatine + H2O -> Putrescine + Urea CH4N2O  (cytosol)
   Genes: speB [b2937]

27. Adenosylmethionine decarboxylase, EC 4.1.1.50
   S-Adenosyl-L-methionine + H+ -> S-Adenosylmethioninamine + CO2  (cytosol)
   Genes: speD [b0120]

28. Aminopeptidase (pro-gly)
   H2O + L-Prolinylglycine -> Glycine + L-Proline  (cytosol)
   Genes: pepD [b0237] or pepN [b0932] or pepB [b2523] or pepA [b4260]

29. Arginine decarboxylase, EC 4.1.1.19
   L-Arginine + H+ -> Agmatine + CO2  (periplasm)
   Genes: speA [b2938]

30. Succinylarginine dihydrolase, EC 3.5.3.23
   2 H2O + 2 H+ + N2-Succinyl-L-arginine -> CO2 + 2 Ammonium + N2-Succinyl-L-ornithine  (cytosol)
   Genes: astB [b1745]

31. Succinylornithine transaminase, EC 2.6.1.81
   2-Oxoglutarate + N2-Succinyl-L-ornithine -> L-Glutamate + N2-Succinyl-L-glutamate 5-semialdehyde  (cytosol)
   Genes: astC [b1748]

32. Succinylglutamic semialdehyde dehydrogenase, EC 1.2.1.71
   H2O + NAD+ + N2-Succinyl-L-glutamate 5-semialdehyde -> 2 H+ + NADH + N2-Succinyl-L-glutamate  (cytosol)
   Genes: astD [b1746]

33. Succinylglutamate desuccinylase, EC 3.5.1.96
   H2O + N2-Succinyl-L-glutamate -> L-Glutamate + Succinate  (cytosol)
   Genes: astE [b1744]

Genes: puuE, gabT, patD, argB, argA, argE, astC, argD, speB, argC, speD, pepD, pepN, pepB, pepA, adiA, speA, argH, argG, proA, proB, gss, mtn, speF, speC, putA, proC, argF, argI, astB, patA, astE, astD, speE, sad, gabD